De Novo Triacylglycerol Biosynthesis TG(22:0/22:2(13Z,16Z)/22:5(7Z,10Z,13Z,16Z,19Z)) (SMP0077006, PW078022)

Organism: Bos taurus
Category: Metabolic
Propagated by homology from PW020769

Description
A triglyceride (TG, triacylglycerol, TAG, or triacylglyceride) is an ester derived from glycerol and three fatty acids. Triglycerides are the main constituents of body fat in humans and other animals, as well as vegetable fat. They are also present in the blood to enable the bidirectional transference of adipose fat and blood glucose from the liver, and are a major component of human skin oils (Wikipedia). De novo biosynthesis of triglycerides is also known as the phosphatidic acid pathway, and it is mainly associated with the liver and adipose tissue. All membrane-localized enzymes are coloured dark green in the image. First, dihydroxyacetone phosphate (or glycerone phosphate) from glycolysis is used by the cytosolic enzyme glycerol-3-phosphate dehydrogenase [NAD(+)] to synthesize sn-glycerol 3-phosphate. Second, the mitochondrial outer membrane enzyme glycerol-3-phosphate acyltransferase esterifies an acyl-group to the sn-1 position of sn-glycerol 3-phosphate to form 1-acyl-sn-glycerol 3-phosphate (lysophosphatidic acid or LPA). The next three steps are localized to the endoplasmic reticulum membrane. The enzyme 1-acyl-sn-glycerol-3-phosphate acyltransferase converts LPA into phosphatidic acid (1,2-diacyl-sn-glycerol 3-phosphate) by esterifying an acyl-group to the sn-2 position of the glycerol backbone. Next, magnesium-dependent phosphatidate phosphatase catalyzes the conversion of phosphatidic acid into diacylglycerol. Last, the enzyme diacylglycerol O-acyltransferase synthesizes triacylglycerol from diacylglycerol and a fatty acyl-CoA.

Reactions
1. NADH + Dihydroxyacetone phosphate + Hydrogen Ion => NAD + Glycerol 3-phosphate; enzyme: Glycerol-3-phosphate dehydrogenase [NAD(+)], cytoplasmic (GPD1)
2. Docosanoyl-CoA + Glycerol 3-phosphate => Coenzyme A + LPA(22:0/0:0); enzyme: Dihydroxyacetone phosphate acyltransferase (GNPAT)
3. Transport: LPA(22:0/0:0) [Mitochondrial Outer Membrane] => LPA(22:0/0:0) [Endoplasmic Reticulum Membrane]
4. Docosadienoyl-CoA + LPA(22:0/0:0) => Coenzyme A + PA(22:0/22:2(13Z,16Z)); enzyme: 1-acyl-sn-glycerol-3-phosphate acyltransferase alpha (AGPAT1)
5. PA(22:0/22:2(13Z,16Z)) + Water => DG(22:0/22:2(13Z,16Z)/0:0) + Phosphate; enzyme: Lipin 1 (LPIN1)
6. Clupanodonoyl-CoA + DG(22:0/22:2(13Z,16Z)/0:0) => Coenzyme A + TG(22:0/22:2(13Z,16Z)/22:5(7Z,10Z,13Z,16Z,19Z)); enzyme: Diacylglycerol O-acyltransferase 1 (DGAT1)

Linked pathways
Glycolysis via Dihydroxyacetone phosphate

Proteins
Glycerol-3-phosphate dehydrogenase [NAD(+)], cytoplasmic (GPD1, Q5EA88); Dihydroxyacetone phosphate acyltransferase (GNPAT, A4IF87); Lipin 1 (LPIN1, E1BPE8); Diacylglycerol O-acyltransferase 1 (DGAT1, Q8MK44); 1-acyl-sn-glycerol-3-phosphate acyltransferase alpha (AGPAT1, Q95JH2)

Metabolites
Clupanodonoyl-CoA; Coenzyme A; DG(22:0/22:2(13Z,16Z)/0:0); Dihydroxyacetone phosphate; Docosadienoyl-CoA; Docosanoyl-CoA; Glycerol 3-phosphate; Hydrogen Ion; LPA(22:0/0:0); NAD; NADH; PA(22:0/22:2(13Z,16Z)); Phosphate; TG(22:0/22:2(13Z,16Z)/22:5(7Z,10Z,13Z,16Z,19Z)); Water

References
PMID 8944226